One subsystem of Gut microbiome atlas model msp_0455, a genome-scale metabolic model of Candidatus Gastranaerophilales sp1 (metagenomic species pangenome msp_0455): 5 reactions.
The model file names no subsystems; reactions are grouped by the subsystem or pathway that their identifiers have in BiGG, VMH, KEGG or MetaCyc, so a group may be only a fragment of its pathway.

1. L-Tyrosine:2-oxoglutarate aminotransferase, EC 2.6.1.1, 2.6.1.1, 2.6.1.9, 2.6.1.5, 2.6.1.57, 2.6.1.9
   2-Oxoglutarate + L-Tyrosine <=> L-Glutamate + p-hydroxyphenylpyruvate  (cytosol)

2. 2-octaprenyl-6-hydroxyphenol methylase, EC 2.1.1.64
   S-Adenosyl-L-methionine + 2-Octaprenyl-6-hydroxyphenol => S-Adenosyl-homocysteine + H+ + 2-Octaprenyl-6-methoxyphenol  (cytosol)

3. 3-demethylubiquinone-9 3-o-methyltransferase, EC 2.1.1.64
   S-Adenosyl-L-methionine + 2-Octaprenyl-3-methyl-5-hydroxy-6-methoxy-1,4-benzoquinone <=> S-Adenosyl-homocysteine + Ubiquinone-8  (cytosol)

4. S-adenosyl-L-methionine:3-polyprenylcatechol 1-O-methyltransferase, EC 2.1.1.-
   S-Adenosyl-L-methionine + 3-Polyprenylcatechol <=> S-Adenosyl-homocysteine + 2-Polyprenyl-6-methoxyphenol  (cytosol)

5. rxn04673, EC 2.5.1.-
   1-4-Dihydroxy-2-naphthoate + Phytyl diphosphate => CO2 + PPi + H+ + Demethylphylloquinone  (cytosol)

Subsystem: Ubiquinone and other terpenoid-quinone biosynthesis